KBase model GCF_001941805.1: Terpenoid backbone biosynthesis
Organism: Acinetobacter junii
12 reactions and 7 genes.
The model file names no subsystems; reactions are grouped by the subsystem or pathway that their identifiers have in BiGG, VMH, KEGG or MetaCyc, so a group may be only a fragment of its pathway.

- NADPH + H+ + 1-Hydroxy-2-methyl-2-butenyl 4-diphosphate -> H2O + NADP + DMAPP in the cytosol. dimethyallyl diphosphate:NADP+ oxidoreductase (EC 1.17.1.2), encoded by BVL33_RS02940. KEGG R07219.
- Isopentenyldiphosphate + DMAPP -> PPi + H+ + Geranyldiphosphate in the cytosol. Dimethylallyl-diphosphate:isopentenyl-diphosphate (EC 2.5.1.1), encoded by BVL33_RS13910. KEGG R01658.
- Isopentenyldiphosphate + Geranyldiphosphate -> PPi + H+ + Farnesyldiphosphate in the cytosol. Geranyl-diphosphate:isopentenyl-diphosphate geranyltrans-transferase (EC 2.5.1.10), encoded by BVL33_RS13910. KEGG R02003.
- 8 Isopentenyldiphosphate + Farnesyldiphosphate <-> 8 PPi + 8 H+ + Bactoprenyl diphosphate in the cytosol. Undecaprenyl diphosphate synthase (EC 2.5.1.31), encoded by BVL33_RS09285.
- 3 Isopentenyldiphosphate + Farnesyldiphosphate -> 3 PPi + 3 H+ + all-trans-Hexaprenyl diphosphate in the cytosol. (2E,6E)-farnesyl-diphosphate:isopentenyl-diphosphate farnesyltranstransferase (adding 3 isopentenyl units) (EC 2.5.1.83), no gene assigned. KEGG R09245.
- NADP + 2-C-methyl-D-erythritol4-phosphate <-> NADPH + H+ + 1-deoxy-D-xylulose5-phosphate in the cytosol. 1-Deoxy-D-xylulose-5-phosphate isomeroreductase (EC 1.1.1.267), encoded by BVL33_RS09295. KEGG R05688.
- NADH + H+ + 1-Hydroxy-2-methyl-2-butenyl 4-diphosphate -> H2O + NAD + DMAPP in the cytosol. 1-hydroxy-2-methyl-2-(E)-butenyl 4-diphosphate reductase (dmpp) (EC 1.17.1.2), encoded by BVL33_RS02940. KEGG R08210.
- NADH + H+ + 1-Hydroxy-2-methyl-2-butenyl 4-diphosphate -> H2O + NAD + Isopentenyldiphosphate in the cytosol. isopentenyl-diphosphate:NAD+ oxidoreductase (EC 1.17.1.2), encoded by BVL33_RS02940. KEGG R08209.
- CTP + 2-C-methyl-D-erythritol4-phosphate <-> PPi + 4--cytidine5-diphospho-2-C-methyl-D-erythritol in the cytosol. CTP: 2-C-Methyl-D-erythritol 4-phosphate cytidylyltransferase (EC 2.7.7.60), encoded by BVL33_RS10110. KEGG R05633.
- ATP + 4--cytidine5-diphospho-2-C-methyl-D-erythritol <-> ADP + H+ + 2-phospho-4--cytidine5-diphospho-2-C-methyl-D-erythritol in the cytosol. ATP:4-(Cytidine 5'-diphospho)-2-C-methyl-D-erythritol 2-phosphotransferase (EC 2.7.1.148), encoded by BVL33_RS05835. KEGG R05634.
- 2-phospho-4--cytidine5-diphospho-2-C-methyl-D-erythritol <-> CMP + 2-C-methyl-D-erythritol2-4-cyclodiphosphate in the cytosol. 2-Phospho-4-(cytidine 5'-diphospho)-2-C-methyl-D-erythritol CMP-lyase (cyclizing) (EC 4.6.1.12), encoded by BVL33_RS09240. KEGG R05637.
- NADPH + H+ + 1-Hydroxy-2-methyl-2-butenyl 4-diphosphate -> H2O + NADP + Isopentenyldiphosphate in the cytosol. isopentenyl-diphosphate:NAD(P)+ oxidoreductase (EC 1.17.1.2), encoded by BVL33_RS02940. KEGG R05884.

Genes: BVL33_RS02940, BVL33_RS09295, BVL33_RS09240, BVL33_RS05835, BVL33_RS10110, BVL33_RS13910, BVL33_RS09285